# De Novo Triacylglycerol Biosynthesis TG(i-22:0/a-17:0/i-17:0) (SMP0107912, PW108953)

Organism: Rattus norvegicus
Category: Metabolic

## Summary
A triglyceride (TG, triacylglycerol, TAG, or triacylglyceride) is an ester derived from glycerol and three fatty acids. Triglycerides are the main constituents of body fat in humans and other animals, as well as vegetable fat. They are also present in the blood to enable the bidirectional transference of adipose fat and blood glucose from the liver, and are a major component of human skin oils (Wikipedia). De novo biosynthesis of triglycerides is also known as the phosphatidic acid pathway, and it is mainly associated with the liver and adipose tissue. All membrane-localized enzymes are coloured dark green in the image. First, dihydroxyacetone phosphate (or glycerone phosphate) from glycolysis is used by the cytosolic enzyme glycerol-3-phosphate dehydrogenase [NAD(+)] to synthesize sn-glycerol 3-phosphate. Second, the mitochondrial outer membrane enzyme glycerol-3-phosphate acyltransferase esterifies an acyl-group to the sn-1 position of sn-glycerol 3-phosphate to form 1-acyl-sn-glycerol 3-phosphate (lysophosphatidic acid or LPA). The next three steps are localized to the endoplasmic reticulum membrane. The enzyme 1-acyl-sn-glycerol-3-phosphate acyltransferase converts LPA into phosphatidic acid (1,2-diacyl-sn-glycerol 3-phosphate) by esterifying an acyl-group to the sn-2 position of the glycerol backbone. Next, magnesium-dependent phosphatidate phosphatase catalyzes the conversion of phosphatidic acid into diacylglycerol. Last, the enzyme diacylglycerol O-acyltransferase synthesizes triacylglycerol from diacylglycerol and a fatty acyl-CoA.

## Steps
1. NADH + Dihydroxyacetone phosphate + Hydrogen Ion => NAD + Glycerol 3-phosphate; catalyst: Glycerol-3-phosphate dehydrogenase [NAD(+)], cytoplasmic (Gpd1l)
2. Isodocosanoyl-CoA + Glycerol 3-phosphate => Coenzyme A + LPA(i-22:0/0:0); catalyst: Glycerol-3-phosphate acyltransferase 2, mitochondrial (Gpat2)
3. Transport: LPA(i-22:0/0:0) [Mitochondrial Outer Membrane] => LPA(i-22:0/0:0) [Endoplasmic Reticulum Membrane]
4. Anteisoheptadecanoyl-CoA + LPA(i-22:0/0:0) => Coenzyme A + PA(i-22:0/a-17:0); catalyst: 1-acylglycerol-3-phosphate O-acyltransferase 1
5. Water + PA(i-22:0/a-17:0) => DG(i-22:0/a-17:0/0:0) + Phosphate; catalyst: Lipin 2
6. DG(i-22:0/a-17:0/0:0) + Isoheptadecanoyl-CoA => Coenzyme A + TG(i-22:0/a-17:0/i-17:0); catalyst: Diacylglycerol O-acyltransferase (Dgat1)

## Linked pathways
Glycolysis via Dihydroxyacetone phosphate

## Proteins
Glycerol-3-phosphate dehydrogenase [NAD(+)] (Gpd1l, D3ZAP9); Glycerol-3-phosphate acyltransferase 2, mitochondrial (Gpat2, D3ZI76); 1-acylglycerol-3-phosphate O-acyltransferase 1; Lipin 2; Diacylglycerol O-acyltransferase 1 (Dgat1, Q9ERM3)

## Metabolites
Anteisoheptadecanoyl-CoA; Coenzyme A; DG(i-22:0/a-17:0/0:0); Dihydroxyacetone phosphate; Glycerol 3-phosphate; Hydrogen Ion; Isodocosanoyl-CoA; Isoheptadecanoyl-CoA; LPA(i-22:0/0:0); NAD; NADH; PA(i-22:0/a-17:0); Phosphate; TG(i-22:0/a-17:0/i-17:0); Water